Methylglyoxal Metabolism in Clostridium saccharobutylicum
Subsystem of Clostridium saccharobutylicum (jmcamza/biotech-strains-gems), a genome-scale metabolic model of Clostridium saccharobutylicum. It holds 5 reactions and 9 genes.
The model file names no subsystems; reactions are grouped by the subsystem or pathway that their identifiers have in BiGG, VMH, KEGG or MetaCyc, so a group may be only a fragment of its pathway.

1. Methylglyoxal synthase, EC 4.2.3.3
   Dihydroxyacetone phosphate -> Methylglyoxal + Phosphate  (cytosol)
   Genes: WP_022743413.1 or WP_022749612.1 (can also be spontaneous)

2. Aldose reductase (methylglyoxal), EC 1.1.1.-
   H+ + Methylglyoxal + Nicotinamide adenine dinucleotide phosphate - reduced -> Acetol + Nicotinamide adenine dinucleotide phosphate  (cytosol)
   Genes: WP_022745809.1

3. D-Lactaldehyde:NAD+ 1-oxidoreductase, EC 1.1.1.79
   H+ + Methylglyoxal + Nicotinamide adenine dinucleotide - reduced -> D-Lactaldehyde + Nicotinamide adenine dinucleotide  (cytosol)
   Genes: WP_022746391.1

4. Lactoylglutathione lyase, EC 4.4.1.5
   Reduced glutathione + Methylglyoxal -> (R)-S-Lactoylglutathione  (cytosol)
   Genes: WP_022746499.1 or WP_022746736.1

5. Hydroxyacylglutathione hydrolase, EC 3.1.2.6
   H2O + (R)-S-Lactoylglutathione -> Reduced glutathione + H+ + D-Lactate  (cytosol)
   Genes: WP_022746980.1 or WP_022747570.1 or WP_022748621.1